One subsystem of Lactobacillus paracasei subsp. tolerans Lpl14 (Tjmoutinho/Lactobacillus), a genome-scale metabolic model of Lacticaseibacillus paracasei subsp. tolerans Lpl14: 15 reactions and 15 genes.
The model file names no subsystems; reactions are grouped by the subsystem or pathway that their identifiers have in BiGG, VMH, KEGG or MetaCyc, so a group may be only a fragment of its pathway.

reaction | equation | compartment | EC | gene rule | PMID
5-Amino-2-oxopentanoate:2-oxoglutarate aminotransferase | 2-Oxoglutarate + L-histidinol-phosphate ⇌ L-Glutamate + imidazole acetol-phosphate | cytosol | 2.6.1.9 | 1256229_._3_._peg_._1723 or 1256229_._3_._peg_._1733 | -
N-Formyl-L-glutamate amidohydrolase | H2O + N-Formyl-L-glutamate ⇌ L-Glutamate + Formate | cytosol | 3.5.1.68 | 1256229_._3_._peg_._2795 | -
N-Formimino-L-glutamate formiminohydrolase | L-Glutamate + Formamide → H2O + N-Formimino-L-glutamate | cytosol | 3.5.3.8 | 1256229_._3_._peg_._986 | -
5-Formiminotetrahydrofolate:L-glutamate N-formiminotransferase | L-Glutamate + 5-Formiminotetrahydrofolate ⇌ Tetrahydrofolate + N-Formimino-L-glutamate | cytosol | 2.1.2.5 | 1256229_._3_._peg_._2467 | -
N-Formyl-L-aspartate amidohydrolase | H2O + N-Formyl-L-aspartate ⇌ L-Aspartate + Formate | cytosol | 3.5.1.15, 3.5.1.8 | 1256229_._3_._peg_._633 | -
1-(5-phospho-D-ribosyl)-ATP:diphosphate phospho-alpha-D-ribosyl-transferase | ATP + PRPP → PPi + H+ + Phosphoribosyl-ATP | cytosol | 2.4.2.17 | 1256229_._3_._peg_._1732 | -
Phosphoribosyl-ATP pyrophosphohydrolase | H2O + Phosphoribosyl-ATP → PPi + 2 H+ + Phosphoribosyl-AMP | cytosol | 3.6.1.31 | 1256229_._3_._peg_._1724 and 1256229_._3_._peg_._1725 | -
1-(5-phospho-D-ribosyl)-AMP 1,6-hydrolase | H2O + Phosphoribosyl-AMP ⇌ phosphoribosylformiminoaicar-phosphate | cytosol | 3.5.4.19 | 1256229_._3_._peg_._1724 and 1256229_._3_._peg_._1725 | -
N-(5'-Phospho-D-ribosylformimino)-5-amino-1- (5''-phospho-D-ribosyl)-4-imidazolecarboxamide ketol-isomerase | H+ + phosphoribosylformiminoaicar-phosphate ⇌ phosphoribulosylformimino-AICAR-phosphate | cytosol | 5.3.1.16 | 1256229_._3_._peg_._1727 | -
Imidazole-glycerol-3-phosphate synthase | L-Glutamine + phosphoribulosylformimino-AICAR-phosphate → L-Glutamate + 2 H+ + D-erythro-imidazol-glycerol-phosphate + AICAR | cytosol | 2.4.2.-, 4.1.3.-, 4.3.2.10 | 1256229_._3_._peg_._1726 | -
D-erythro-1-(Imidazol-4-yl)glycerol 3-phosphate hydro-lyase | D-erythro-imidazol-glycerol-phosphate → H2O + imidazole acetol-phosphate | cytosol | 4.2.1.19 | 1256229_._3_._peg_._1729 | -
L-Histidinol-phosphate phosphohydrolase | H2O + L-histidinol-phosphate → Phosphate + L-Histidinol | cytosol | 3.1.3.15 | 1256229_._3_._peg_._1754 | -
L-Histidinol:NAD+ oxidoreductase | NAD + L-Histidinol ⇌ NADH + H+ + L-Histidinal | cytosol | 1.1.1.23 | 1256229_._3_._peg_._1730 or 1256229_._3_._peg_._1730 | -
L-Histidinal:NAD+ oxidoreductase | H2O + NAD + L-Histidinal → NADH + 2 H+ + L-Histidine | cytosol | 1.1.1.23 | 1256229_._3_._peg_._1730 or 1256229_._3_._peg_._1730 | -
beta-Alanyl-N(pai)-methyl-L-histidine hydrolase | H2O + Anserine ⇌ beta-Alanine + 1-Methylhistidine | cytosol | 3.4.13.20, 3.4.13.5 | 1256229_._3_._peg_._437 | -

Subsystem: Histidine metabolism